Path2Models BMID000000140828: One carbon pool by folate
Organism: Erwinia amylovora (strain CFBP1430)
27 reactions and 23 genes.
The model assigns no subsystems; reactions are grouped by the KEGG pathway of their KEGG reaction, so a group may be only a fragment of its pathway. Arrows are two-way because the pipeline did not curate directions.

reaction | equation | compartment | EC | gene rule | PMID
5,10-Methylenetetrahydrofolate:dUMP C-methyltransferase | (6R)-5,10-methylenetetrahydrofolate + dUMP <=> dTMP + dihydrofolate(2-) | intracellular | 2.1.1.45 | EAMY_0703 or MetaCyc_GCM3_731_MONOMER | -
5,6,7,8-tetrahydrofolate:NAD+ oxidoreductase | H(+) + NADH(2-) + dihydrofolate(2-) <=> (6S)-5,6,7,8-tetrahydrofolate + NAD(+) | intracellular | 1.5.1.3 | EAMY_2929 | -
dihydrofolate:NAD+ oxidoreductase | H(+) + NADH(2-) + folate <=> dihydrofolate(2-) + NAD(+) | intracellular | 1.5.1.3 | EAMY_2929 | -
5,6,7,8-tetrahydrofolate:NADP+ oxidoreductase | H(+) + dihydrofolate(2-) + NADPH <=> NADP(+) + (6S)-5,6,7,8-tetrahydrofolate | intracellular | 1.5.1.3 | EAMY_2929 or MetaCyc_GCM3_1098_MONOMER or MetaCyc_GCM3_2992_MONOMER | -
dihydrofolate:NADP+ oxidoreductase | H(+) + NADPH + folate <=> dihydrofolate(2-) + NADP(+) | intracellular | 1.5.1.3 | EAMY_2929 | -
5-methyltetrahydrofolate:NADP+ oxidoreductase | H(+) + (6R)-5,10-methylenetetrahydrofolate + NADPH <=> 5-methyltetrahydrofolate(2-) + NADP(+) | intracellular | 1.5.1.20, 1.7.99.5 | EAMY_0141 | -
5-methyltetrahydrofolate:NAD+ oxidoreductase | H(+) + NADH(2-) + (6R)-5,10-methylenetetrahydrofolate <=> 5-methyltetrahydrofolate(2-) + NAD(+) | intracellular | 1.5.1.20 | EAMY_0141 or MetaCyc_GCM3_142_MONOMER | -
5-Methyltetrahydrofolate:L-homocysteine S-methyltransferase | L-methionine zwitterion + (6S)-5,6,7,8-tetrahydrofolate <=> homocysteine zwitterion + 5-methyltetrahydrofolate(2-) | intracellular | 2.1.1.13, 2.1.1.14 | EAMY_0208 or EAMY_0941 | -
5-methyltetrahydrofolate:ferredoxin oxidoreductase | 2 H(+) + 2 reduced ferredoxin + (6R)-5,10-methylenetetrahydrofolate <=> 2 oxidized ferredoxin + 5-methyltetrahydrofolate(2-) | intracellular | 1.5.7.1 | EAMY_0141 or MetaCyc_GCM3_142_MONOMER | -
Trimethylsulfonium:tetrahydrofolate N-methyltransferase | H(+) + 5-methyltetrahydrofolate(2-) + dimethyl sulfide <=> trimethylsulfonium + (6S)-5,6,7,8-tetrahydrofolate | intracellular | 2.1.1.19 | - | -
10-Formyltetrahydrofolate:5'-phosphoribosylglycinamide formyltransferase | H(+) + N(2)-formyl-N(1)-(5-phospho-D-ribosyl)glycinamide(2-) + (6S)-5,6,7,8-tetrahydrofolate <=> 10-formyltetrahydrofolate(2-) + N(1)-(5-phospho-D-ribosyl)glycinamide(1-) | intracellular | 2.1.2.2 | EAMY_2052 or EAMY_2543 or EAMY_0262 or MetaCyc_GCM3_2601_MONOMER | -
10-Formyltetrahydrofolate:5'-phosphoribosyl-5-amino-4-imidazolecarboxamide formyltransferase | 10-formyltetrahydrofolate(2-) + 5-amino-1-(5-phospho-D-ribosyl)imidazole-4-carboxamide(2-) <=> 5-formamido-1-(5-phospho-D-ribosyl)imidazole-4-carboxamide(2-) + (6S)-5,6,7,8-tetrahydrofolate | intracellular | 2.1.2.3 | EAMY_0262 or EAMY_2052 or EAMY_2543 or MetaCyc_GCM3_282_MONOMER | -
5,10-Methylenetetrahydrofolate:glycine hydroxymethyltransferase | (6R)-5,10-methylenetetrahydrofolate + H2O + glycine <=> L-serine + (6S)-5,6,7,8-tetrahydrofolate | intracellular | 2.1.2.1 | EAMY_2604 or EAMY_0640 or MetaCyc_GCM3_2662_MONOMER | -
S-aminomethyldihydrolipoylprotein:(6S)-tetrahydrofolate aminomethyltransferase (ammonia-forming) | NH4(+) + dihydrolipoylprotein + (6R)-5,10-methylenetetrahydrofolate <=> (6S)-5,6,7,8-tetrahydrofolate + S(8)-aminomethyldihydrolipoylprotein | intracellular | 2.1.2.10 | EAMY_0640 or EAMY_2604 | -
10-Formyltetrahydrofolate amidohydrolase | H2O + 10-formyltetrahydrofolate(2-) <=> H(+) + formate + (6S)-5,6,7,8-tetrahydrofolate | intracellular | 3.5.1.10 | EAMY_1965 or MetaCyc_GCM3_2016_MONOMER | -
Formate:tetrahydrofolate ligase (ADP-forming) | ATP + formate + (6S)-5,6,7,8-tetrahydrofolate <=> 10-formyltetrahydrofolate(2-) + ADP + phosphate | intracellular | 3.5.4.9, 6.3.4.3 | EAMY_0262 or EAMY_2052 or EAMY_2543 or MetaCyc_GCM3_1098_MONOMER | -
5,10-Methenyltetrahydrofolate 5-hydrolase (decyclizing) | H2O + (6R)-5,10-methenyltetrahydrofolate <=> H(+) + 10-formyltetrahydrofolate(2-) | intracellular | 3.5.4.9, 6.3.4.3 | EAMY_1056 or MetaCyc_GCM3_1098_MONOMER | -
10-Formyltetrahydrofolate:L-methionyl-tRNA N-formyltransferase | (6S)-5,6,7,8-tetrahydrofolate + N-formylmethionyl-tRNA(fMet) <=> 10-formyltetrahydrofolate(2-) + Met-tRNA(Met) | intracellular | 2.1.2.9 | EAMY_3351 | -
R04326 | H2O + N(1)-(5-phospho-D-ribosyl)glycinamide(1-) + (6R)-5,10-methenyltetrahydrofolate <=> 2 H(+) + N(2)-formyl-N(1)-(5-phospho-D-ribosyl)glycinamide(2-) + (6S)-5,6,7,8-tetrahydrofolate | intracellular | 2.1.2.2 | EAMY_2052 or EAMY_2543 | -
5,6,7,8-tetrahydrofolate:NAD+ oxidoreductase | 2 H(+) + 2 NADH(2-) + folate <=> (6S)-5,6,7,8-tetrahydrofolate + 2 NAD(+) | intracellular | 1.5.1.3 | EAMY_2929 | -
5,10-methylenetetrahydrofolate:NAD+ oxidoreductase | (6R)-5,10-methylenetetrahydrofolate + NAD(+) <=> NADH(2-) + (6R)-5,10-methenyltetrahydrofolate | intracellular | 1.5.1.15, 1.5.1.5 | EAMY_1056 or MetaCyc_GCM3_1098_MONOMER | -
5,10-methylenetetrahydrofolate:NADP+ oxidoreductase | (6R)-5,10-methylenetetrahydrofolate + NADP(+) <=> (6R)-5,10-methenyltetrahydrofolate + NADPH | intracellular | 1.5.1.5 | EAMY_1056 or MetaCyc_GCM3_1098_MONOMER | -
5-Formyltetrahydrofolate cyclo-ligase (ADP-forming) | H(+) + ATP + 5-Formyltetrahydrofolate <=> H(+) + (6R)-5,10-methenyltetrahydrofolate + ADP + phosphate | intracellular | 6.3.3.2 | EAMY_0633 | -
S-Aminomethyldihydrolipoylprotein:(6S)-tetrahydrofolate aminomethyltransferase (ammonia-forming) | H2O + (6R)-5,10-methenyltetrahydrofolate <=> H(+) + 5-Formyltetrahydrofolate | intracellular | 2.1.2.10 | EAMY_0640 | -
5,6,7,8-tetrahydrofolate:NADP+ oxidoreductase | 2 H(+) + 2 NADPH + folate <=> 2 NADP(+) + (6S)-5,6,7,8-tetrahydrofolate | intracellular | 1.5.1.3 | EAMY_2929 | -
5-Formiminotetrahydrofolate:L-glutamate N-formiminotransferase | L-glutamate + 5-formimidoyltetrahydrofolate(2-) <=> N-formimidoyl-L-glutamate(1-) + (6S)-5,6,7,8-tetrahydrofolate | intracellular | 2.1.2.5, 4.3.1.4 | EAMY_1260 | -
5,10-Methylenetetrahydrofolate:D-alanine 2-hydroxymethyltransferase | D-alanine zwitterion + (6R)-5,10-methylenetetrahydrofolate + H2O <=> 2-methylserine zwitterion + (6S)-5,6,7,8-tetrahydrofolate | intracellular | 2.1.2.7 | EAMY_0640 or EAMY_2604 | -